2,4,6-trichlorophenol degradation in Escherichia coli str. K-12 substr. MG1655
Subsystem of results_no_weight_file (opencobra/cobratoolbox), a genome-scale metabolic model of Escherichia coli str. K-12 substr. MG1655. It holds 3 reactions.
The model file names no subsystems; reactions are grouped by the subsystem or pathway that their identifiers have in BiGG, VMH, KEGG or MetaCyc, so a group may be only a fragment of its pathway.

1. 6-Chlorobenzene-1,2,4-triol:oxygen 7S,8S-oxidoreductase
   O2 + 6-Chlorohydroxyquinol <-> 2-Chloromaleylacetate  (cytosol)

2. 6-Chlorobenzene-1,2,4-triol:oxygen 7S,8S-oxidoreductase
   O2 + 6-Chlorohydroxyquinol <-> 2-Chloromaleylacetate  (extracellular space)

3. 6-Chlorobenzene-1,2,4-triol:oxygen 7S,8S-oxidoreductase
   O2 + 6-Chlorohydroxyquinol <-> 2-Chloromaleylacetate  (periplasm)